KBase model GCF_000015345.1: Fatty Acid Degradation
Organism: Dichelobacter nodosus VCS1703A
3 reactions and 1 gene.
The model file names no subsystems; reactions are grouped by the subsystem or pathway that their identifiers have in BiGG, VMH, KEGG or MetaCyc, so a group may be only a fragment of its pathway.

- NAD + (S)-3-Hydroxybutyryl-CoA <-> NADH + H+ + Acetoacetyl-CoA in the cytosol. (S)-3-Hydroxybutanoyl-CoA:NAD+ oxidoreductase (EC 1.1.1.211, 1.1.1.35), encoded by DNO_RS05610.
- (S)-3-Hydroxybutyryl-CoA <-> H2O + Crotonyl-CoA in the cytosol. (S)-3-Hydroxybutanoyl-CoA hydro-lyase (EC 4.2.1.-, 4.2.1.17, 4.2.1.55), encoded by DNO_RS05610.
- 2 Acetyl-CoA -> CoA + Acetoacetyl-CoA in the cytosol. Acetyl-CoA:acetyl-CoA C-acetyltransferase (EC 2.3.1.9), no gene assigned.